A KEGG organism pathway
Organism: Methanobrevibacter sp. AbM4 (Prokaryotes > Archaea > Methanobacteriota > Methanobrevibacter)
Derived from the reference map by orthology, which does not show that the pathway is active here.

Reaction sequence 1
1. L-Serine => O-Acetyl-L-serine. L-Serine + Acetyl-CoA <=> O-Acetyl-L-serine + CoA (R00586, EC 2.3.1.30). Catalysed by serine O-acetyltransferase: cysE (Abm4_1192).
2. O-Acetyl-L-serine + Hydrogen sulfide => L-Cysteine. O-Acetyl-L-serine + Hydrogen sulfide <=> L-Cysteine + Acetate (R00897, EC 2.5.1.47). Catalysed by cysteine synthase: cysKM (Abm4_1193).

Further reactions
L-Homoserine => O-Succinyl-L-homoserine. Succinyl-CoA + L-Homoserine <=> CoA + O-Succinyl-L-homoserine (R01777, EC 2.3.1.46). Catalysed by homoserine O-acetyltransferase/O-succinyltransferase: metX2 (Abm4_1371), metX1 (Abm4_0802).

Other genes on the map
btcC (Abm4_1214): bicarbonate ABC transporter substrate-binding protein BtcC [K15553]
btcB (Abm4_1213): bicarbonate ABC transporter permease protein BtcB [K15554]
btcA (Abm4_1212): bicarbonate ABC transporter ATP-binding protein BtcA [K15555; EC 7.6.2.14]

This pathway is Sulfur metabolism - Methanobrevibacter sp. AbM4.
KEGG pathway meb00920
Class: Metabolism > Energy metabolism

Modules complete in this genome
Cysteine biosynthesis, serine => cysteine (M00021)
